One subsystem of Burkholderia xenovorans LB400 SEED model (ModelSEED/ProjectNotebooks), a genome-scale metabolic model of Paraburkholderia xenovorans LB400: 3 reactions and 7 genes.

1. D-Gluconate:(acceptor) 2-oxidoreductase, EC 1.1.99.3
   FAD + GLCN <=> 2-Dehydro-D-gluconate + FADH2  (cytosol)
   Genes: (peg.4374) or (peg.4375) or (peg.7315) or (peg.7316) or (peg.7317)

2. D-gluconate:NADP+ oxidoreductase, EC 1.1.1.215
   NADP + GLCN <=> NADPH + H+ + 2-Dehydro-D-gluconate  (cytosol)
   Genes: peg.2866

3. ATP:D-Gluconate 6-phosphotransferase, EC 2.7.1.12
   ATP + GLCN <=> ADP + 6-Phospho-D-gluconate  (cytosol)
   Genes: peg.5277

Genes: peg.4374, peg.4375, peg.7315, peg.7316, peg.7317, peg.2866, peg.5277

Subsystem: D-gluconate and ketogluconates metabolism